PROTEIN ASSEMBLY in an organism or community that the file does not name
Subsystem of reduced_model_S35 (LewisLabUCSD/iCHO3K), a genome-scale metabolic model of an organism or community that the file does not name. It holds 7 reactions and 20 genes.

- 17 l-argininium(1+) + 16 l-aspartate(1-) + 801 atp c10h12n5o13p3 + 5 l-asparagine + 1068 h2o + 19 l-glutamine + 30 l-glutamate(1-) + 23 l-alanine + 10 l-proline + 4 l-methionine + 6 l-histidine + 16 l-serine + 11 glycine + 12 l-threonine + 41 l-leucine + 22 l-lysinium(1+) + 8 l-phenylalanine + 5 l-tryptophan + 7 l-tyrosine + 15 l-valine → 801 phosphate + 801 adp c10h12n5o10p2 + apoa1 in the cytosol. Apo-Ai Protein Assembly, encoded by Bmp1 or Apoa1.
- 3 l-alanine + 3 glycine + l-asparagine + 348 h2o + 13 l-aspartate(1-) + 9 l-glutamate(1-) + l-argininium(1+) + 5 l-proline + 348 atp c10h12n5o13p3 + 3 l-glutamine + 3 l-serine + l-threonine + l-cysteine + 5 l-methionine + 3 l-phenylalanine + 4 l-tyrosine + 8 l-isoleucine + 10 l-leucine + 7 l-lysinium(1+) + 6 l-valine + l-histidine → 261 adp c10h12n5o10p2 + 261 phosphate + 87 amp c10h12n5o7p + 87 diphosphate + mitoapo-acp in the mitochondrion. Acp Protein Assembly, encoded by Ndufab1.
- 2 l-argininium(1+) + 4 l-aspartate(1-) + 404 atp c10h12n5o13p3 + l-asparagine + 404 h2o + 8 l-glutamine + 8 l-glutamate(1-) + 7 l-alanine + 5 l-proline + 3 l-methionine + 9 l-serine + 5 glycine + 10 l-threonine + l-isoleucine + 15 l-leucine + 6 l-lysinium(1+) + 4 l-phenylalanine + l-tryptophan + 5 l-tyrosine + 7 l-valine → 101 amp c10h12n5o7p + 101 diphosphate + 303 phosphate + 303 adp c10h12n5o10p2 + apoc2 in the cytosol. Apo-Cii Protein Assembly, encoded by Apoc2.
- 27 l-argininium(1+) + 45 l-aspartate(1-) + 2792 atp c10h12n5o13p3 + 34 l-asparagine + 2792 h2o + 17 l-glutamine + 42 l-glutamate(1-) + 61 l-alanine + 32 l-proline + 10 l-methionine + 19 l-histidine + 41 l-serine + 52 glycine + 30 l-threonine + 40 l-cysteine + 15 l-isoleucine + 65 l-leucine + 58 l-lysinium(1+) + 28 l-phenylalanine + 8 l-tryptophan + 26 l-tyrosine + 48 l-valine → 698 amp c10h12n5o7p + 698 diphosphate + 2094 phosphate + 2094 adp c10h12n5o10p2 + apotransferin in the cytosol. T9 Protein Assembly, encoded by Tfrc.
- 12 l-argininium(1+) + 26 l-aspartate(1-) + 1400 atp c10h12n5o13p3 + 12 l-asparagine + 1400 h2o + 14 l-glutamine + 15 l-glutamate(1-) + 22 l-alanine + 15 l-proline + 8 l-methionine + 9 l-histidine + 31 l-serine + 18 glycine + 25 l-threonine + 6 l-cysteine + 12 l-isoleucine + 39 l-leucine + 18 l-lysinium(1+) + 20 l-phenylalanine + 7 l-tryptophan + 13 l-tyrosine + 28 l-valine → 350 amp c10h12n5o7p + 350 diphosphate + 1050 phosphate + 1050 adp c10h12n5o10p2 + primed glycogenin (glycogenin-8[1,4-glc]) in the cytosol. Glycogenin Protein Assembly, encoded by Gyg1.
- 0.0024 1-alkyl 2-acylglycerol 3-phosphocholine + 0.005 chsterol c + 0.19 Diacylglycerol + 0.0014 lysophosphatidylethanolamine + 0.0016 1-phosphatidyl-1d-myo-inositol(1-) + 0.0092 phosphatidylcholine + 0.0034 phosphatidylethanolamine + 0.0002 phosphatidylserine + 0.0004 sphingomyelin betaine + 0.34 cholesterol ester + 0.44 triacylglycerol-ld-pool + 0.0006 lysophosphatidylcholine + 0.005 r total 2 position + 0.0008 1-alkenyl 2-acylglycerol 3-phosphoethanolamine plasmalogen → lipid-droplet in the cytosol. Lipid droplet formation, encoded by Plin3 or Fitm1 or Plin2 or Plin4 or Plin1 or Bscl2 or Cidea or Fitm2.
- lipid-droplet → 0.0024 1-alkyl 2-acylglycerol 3-phosphocholine + 0.005 chsterol c + 0.19 Diacylglycerol + 0.0014 lysophosphatidylethanolamine + 0.0016 1-phosphatidyl-1d-myo-inositol(1-) + 0.0092 phosphatidylcholine + 0.0034 phosphatidylethanolamine + 0.0002 phosphatidylserine + 0.0004 sphingomyelin betaine + 0.34 cholesterol ester + 0.44 triacylglycerol-ld-pool + 0.0006 lysophosphatidylcholine + 0.005 r total 2 position + 0.0008 1-alkenyl 2-acylglycerol 3-phosphoethanolamine plasmalogen in the cytosol. Lipid droplet degradation, encoded by Prkaca or Prkacb or Fabp4 or Ppp1ca or Ppp1cc or Ppp1cb.

Genes: Bmp1, Apoa1, Plin3, Fitm1, Plin2, Plin4, Plin1, Bscl2, Cidea, Fitm2, Prkaca, Prkacb, Fabp4, Ppp1ca, Ppp1cc, Ppp1cb, Ndufab1, Apoc2, Tfrc, Gyg1